One subsystem of AGORA2 Escherichia coli E1167, a genome-scale metabolic model of Escherichia coli E1167, version 2.01: 13 reactions and 24 genes.

1. D-Glutamate hydro-lyase (cyclizing)
   D-Glutamate <=> 5-Oxo-D-proline + H2O  (cytosol)
   Genes: ERBG_RS22670

2. glutamate racemase, EC 5.1.1.3
   D-Glutamate <=> L-glutamate  (cytosol)
   Genes: 656372.3.4689.peg

3. 4-aminobutyrate transaminase, EC 2.6.1.19
   4-Aminobutanoate + 2-Oxoglutarate <=> L-glutamate + Succinic semialdehyde  (cytosol)
   Genes: ERBG_RS22545 or ERBG_RS10120

4. L-Alanine Transaminase, EC 2.6.1.2
   2-Oxoglutarate + L-alanine <=> L-glutamate + Pyruvate  (cytosol)
   Genes: 656372.3.2204.peg

5. ATP:L-glutamate 1-phosphotransferase
   ATP + L-glutamate + H+ <=> ADP + L-Glutamyl 1-phosphate  (cytosol)
   Genes: ERBG_RS21250 or WP_000111269.1

6. Glutamine Synthetase, EC 6.3.1.2
   ATP + L-glutamate + Ammonium => ADP + L-glutamine + H+ + phosphate  (cytosol)
   Genes: 656372.3.4563_18.peg

7. glutaminase, EC 1.4.1.13, 1.4.7.1, 3.5.1.2, 3.5.1.38, 4.3.3.6, 6.3.4.2, 6.3.5.2, 6.3.5.4, 6.3.5.5
   L-glutamine + H2O => L-glutamate + Ammonium  (cytosol)
   Genes: 656372.3.3306.peg or 656372.3.761.peg

8. Glutamate Decarboxylase, EC 4.1.1.15
   L-glutamate + H+ => 4-Aminobutanoate + CO2  (cytosol)
   Genes: (ERBG_RS05450 or ERBG_RS19325 or WP_021501056.1 or WP_000112097.1) or (WP_000978647.1 or WP_001295380.1)

9. glutamate dehydrogenase (NADP), EC 1.4.1.4
   L-glutamate + H2O + NADP+ <=> 2-Oxoglutarate + H+ + NADPH + Ammonium  (cytosol)
   Genes: 656372.3.972_8.peg

10. L-Glutamate:NADP+ oxidoreductase (transaminating), EC 1.4.1.13
   2 L-glutamate + NADP+ <=> 2-Oxoglutarate + L-glutamine + H+ + NADPH  (cytosol)
   Genes: (ERBG_RS19770 or ERBG_RS22610) and ERBG_RS19775

11. glutamate synthase (NADH2), EC 1.4.1.13
   2-Oxoglutarate + L-glutamine + H+ + NADH => 2 L-glutamate + NAD+  (cytosol)
   Genes: 656372.3.1997_2.peg or 656372.3.636_1.peg or 656372.3.637_2.peg

12. 1-pyrroline-5-carboxylate dehydrogenase, EC 1.5.1.12
   1-Pyrroline-5-carboxylate + 2 H2O + NAD+ => L-glutamate + H+ + NADH  (cytosol)
   Genes: ERBG_RS08830

13. 1-pyrroline-5-carboxylate dehydrogenase, EC 1.5.1.12
   L-Glutamate 5-semialdehyde + H2O + NAD+ => L-glutamate + 2 H+ + NADH  (cytosol)
   Genes: ERBG_RS08830

Subsystem: Glutamate metabolism